Escherichia coli 042 (maitevs/proyecto_redes): Fatty acid oxidation
Organism: Escherichia coli 042
11 reactions and 11 genes.
The model file names no subsystems; reactions are grouped by the subsystem or pathway that their identifiers have in BiGG, VMH, KEGG or MetaCyc, so a group may be only a fragment of its pathway.

reaction | equation | compartment | EC | gene rule | PMID
r0641: (5-Glutamyl)-Peptide:Amino-Acid 5-Glutamyltransferase Arachidonic Acid Metabolism | H2O + Leukotriene C4(2-) <-> L-glutamate + Leukotriene D4 | cytosol | 3.4.19.14 | WP_000513766.1 | -
CE4843HYDc: Acylcoa Hydrolase, Cis, Cis-11, 14-Eicosadienoyl Coenzyme A | (11Z,14Z)-Icosadienoyl-CoA + H2O -> CoA + Cis,Cis-11,14-Eicosadienoic Acid + H+ | cytosol | - | EC042_RS12785 or WP_000419036.1 or EC042_RS02065 | -
HMR_0366: Palmitoyl Coenzyme A Hydrolase | Clupanodonyl CoA + H2O -> Docosapentaenoate + CoA + H+ | cytosol | - | EC042_RS02065 or EC042_RS12785 or WP_000419036.1 | -
HMR_0382: Palmitoyl Coenzyme A Hydrolase | H2O + 11Z,14Z,17Z-Eicosatrienoyl Coenzyme A -> CoA + H+ + 11Z,14Z,17Z-eicosatrienoic acid | cytosol | - | WP_000419036.1 or EC042_RS12785 or EC042_RS02065 | -
HMR_0414: Palmitoyl Coenzyme A Hydrolase | Adrenyl coenzyme A + H2O -> Adrenic acid + CoA + H+ | cytosol | - | EC042_RS02065 or WP_000419036.1 or EC042_RS12785 | -
BBTCOAOX: Butyrobetainyl-CoA conversion to crotonobetainyl-CoA | Gamma-butyrobetainyl-CoA + NAD+ <-> Crotonobetainyl-CoA + H+ + NADH | cytosol | - | - | -
DCOAH: (13Z,16Z)-Docosadi-13,16-enoyl-CoA hydrolase | H2O + 13Z,16Z-Docosadienoyl Coenzyme A <-> H+ + CoA + 13Z,16Z-docosadienoic acid | cytosol | - | EC042_RS12785 or WP_000419036.1 or EC042_RS02065 | -
FAACPH: Fatty-acyl-ACP hydrolase | Decanoyl-ACP (n-C10:0ACP) + H2O <-> Acyl carrier protein + Decanoate (n-C10:0) + H+ | cytosol | - | EC042_RS12785 or WP_000419036.1 or EC042_RS02065 | -
HACLCOAOR: (3S)-3-Hydroxyacyl-CoA:NAD+ oxidoreductase | (S)-3-Hydroxyacyl-CoA + NAD+ <-> 3-Oxoacyl-CoA + H+ + NADH | cytosol | - | EC042_RS22490 or EC042_RS13800 | -
PCOAAT: Palmitoyl-CoA:retinol O-acyltransferase | Palmityl-CoA + Retinol -> CoA + Retinyl palminate | cytosol | - | WP_000086716.1 or EC042_RS13585 or WP_000582992.1 | -
ACAH: O-Acylcarnitine acylhydrolase | H2O + O-Acylcarnitine <-> R total + L-Carnitine + H+ | cytosol | - | WP_000815435.1 or EC042_RS04140 | -